Oxidative phosphorylation in an organism or community that the file does not name
Subsystem of Model Exported from COBRA Toolbox (CarolinSchulte/bacteroid-metabolism), a genome-scale metabolic model of an organism or community that the file does not name. It holds 5 reactions and 36 genes.

1. F-ATPase, EC 3.6.3.14
   ADP [cytosol_0] + Phosphate [cytosol_0] + 4 H+ [extracellular_0] => H2O [cytosol_0] + ATP [cytosol_0] + 3 H+ [cytosol_0]
   Genes: RL_RS04835 and RL_RS22745 and RL_RS04845 and RL_RS04840 and RL_RS04825 and RL_RS22730 and RL_RS22735 and RL_RS22740 and RL_RS04830 and RL_RS22720
   Note: All genes identified as essential/ insertions causing growth defects on minimal media according to Wheatley et al. 2017; all proteins except for RL_RS04830 and RL_RS04835 identified in bacteroid proteome

2. NADH dehydrogenase (ubiquinone-8 & 3.5 protons), EC 1.6.5.3
   NADH [cytosol_0] + 4.5 H+ [cytosol_0] + Ubiquinone-8 [cytosol_0] => NAD [cytosol_0] + 3.5 H+ [extracellular_0] + Ubiquinol-8 [cytosol_0]
   Genes: RL_RS08915 and RL_RS08845 and RL_RS08905 and RL_RS08885 and RL_RS08850 and RL_RS08875 and RL_RS08865 and RL_RS08840 and RL_RS08895 and RL_RS08890 and RL_RS08870 and RL_RS08880 and RL_RS08855 and RL_RS08900 and RL_RS08910
   Note: All genes identified as essential/ insertions causing growth defects on minimal media according to Wheatley et al. 2017; proteins encoded by RL_RS08845, RL_RS08850, RL_RS08865, RL_RS08895, RL_RS08890 and RL_RS08880 identified in bacteroid proteome

3. FADH2-dependent ubiquinone reduction
   FADH2 + Ubiquinone-8 => FAD + Ubiquinol-8  (cytosol_0)
   Genes: RL_RS08840 and RL_RS08845 and RL_RS08850 and RL_RS08855 and RL_RS08865 and RL_RS08870 and RL_RS08875 and RL_RS08880 and RL_RS08885 and RL_RS08890 and RL_RS08895 and RL_RS08900 and RL_RS08905 and RL_RS08910 and RL_RS08915
   Note: All genes identified as essential/ insertions causing growth defects on minimal media according to Wheatley et al. 2017; proteins encoded by RL_RS08845, RL_RS08850, RL_RS08865, RL_RS08895, RL_RS08890 and RL_RS08880 identified in bacteroid proteome

4. Ferrocytochrome-c:oxygen oxidoreductase, EC 1.9.3.1
   O2 + 4 H+ + 4 Cytochrome c2+ => 2 H2O + 4 Cytochrome c3+  (cytosol_0)
   Genes: ((RL_RS28405 and RL_RS28410 and RL_RS28415) or (RL_RS25960 and RL_RS25965 and RL_RS25970)) and RL_RS28400 and RL_RS25975
   Note: All proteins increased in abundance in bacteroid proteome or genes strongly up-regulated; both fixN genes required for efficient nitrogen fixation according to Wheatley et al. 2020

5. cytochrome C reductase, EC 1.10.2.2
   2 Cytochrome c3+ [cytosol_0] + Ubiquinol-8 [cytosol_0] => 2 H+ [extracellular_0] + 2 Cytochrome c2+ [cytosol_0] + Ubiquinone-8 [cytosol_0]
   Genes: RL_RS17940 and RL_RS17945 and RL_RS17950
   Note: PetA and PetC detected in bacteroid proteome; insertions in petB and petC detrimental for bacteroids according to Wheatley et al. 2020

Genes: RL_RS28405, RL_RS28410, RL_RS28415, RL_RS25960, RL_RS25965, RL_RS25970, RL_RS28400, RL_RS25975, RL_RS04835, RL_RS22745, RL_RS04845, RL_RS04840, RL_RS04825, RL_RS22730, RL_RS22735, RL_RS22740, RL_RS04830, RL_RS22720, RL_RS08915, RL_RS08845, RL_RS08905, RL_RS08885, RL_RS08850, RL_RS08875, RL_RS08865, RL_RS08840, RL_RS08895, RL_RS08890, RL_RS08870, RL_RS08880, RL_RS08855, RL_RS08900, RL_RS08910, RL_RS17940, RL_RS17945, RL_RS17950